iYL1228 strain model iKP_SK1193: Threonine and Lysine Metabolism
Organism: Klebsiella pneumoniae strain iKP_SK1193
17 reactions and 21 genes.

1. Aspartate kinase, EC 2.7.2.4
   L-Aspartate + ATP C10H12N5O13P3 <-> 4-Phospho-L-aspartate + ADP C10H12N5O10P2  (cytosol)
   Genes: KPSK_04120 or KPSK_00475 or KPSK_04036

2. Aspartate-semialdehyde dehydrogenase, EC 1.2.1.11
   L-Aspartate 4-semialdehyde + NADP+ + Phosphate <-> 4-Phospho-L-aspartate + H+ + NADPH  (cytosol)
   Genes: KPSK_03737

3. L-allo-threonine dehydrogenase, EC 1.1.1.381
   L-Allo-threonine + NADP+ <-> L-2-Amino-3-oxobutanoate + H+ + NADPH  (cytosol)
   Genes: KPSK_04426

4. Homoserine dehydrogenase (NADPH), EC 1.1.1.3
   L-Homoserine + NADP+ <-> L-Aspartate 4-semialdehyde + H+ + NADPH  (cytosol)
   Genes: KPSK_04036 or KPSK_00475

5. Dihydrodipicolinate synthase
   L-Aspartate 4-semialdehyde + Pyruvate -> 2,3-Dihydrodipicolinate + 2 H2O + H+  (cytosol)
   Genes: KPSK_02340

6. Dihydrodipicolinate reductase (NADPH), EC 1.3.1.26
   2,3-Dihydrodipicolinate + H+ + NADPH -> NADP+ + 2,3,4,5-Tetrahydrodipicolinate  (cytosol)
   Genes: KPSK_00501

7. Tetrahydrodipicolinate succinylase, EC 2.3.1.117
   H2O + Succinyl-CoA + 2,3,4,5-Tetrahydrodipicolinate -> CoA + N-Succinyl-2-L-amino-6-oxoheptanedioate  (cytosol)
   Genes: KPSK_00642

8. Succinyldiaminopimelate transaminase, EC 2.6.1.17
   2-Oxoglutarate + N-Succinyl-LL-2,6-diaminoheptanedioate <-> L-Glutamate + N-Succinyl-2-L-amino-6-oxoheptanedioate  (cytosol)
   Genes: KPSK_03790 or KPSK_03158 or KPSK_02821

9. Homoserine kinase, EC 2.7.1.39
   ATP C10H12N5O13P3 + L-Homoserine -> ADP C10H12N5O10P2 + H+ + O-Phospho-L-homoserine  (cytosol)
   Genes: KPSK_00476

10. Threonine synthase, EC 4.2.3.1
   H2O + O-Phospho-L-homoserine -> Phosphate + L-Threonine  (cytosol)
   Genes: KPSK_00477

11. Threonine aldolase, EC 4.1.2.48, 4.1.2.5
   L-Threonine -> Acetaldehyde + Glycine  (cytosol)
   Genes: KPSK_02482 or KPSK_03503

12. Phospho-L-threonine phosphatase (periplasmic), EC 3.1.3
   H2O + L-Threonine O-3-phosphate -> Phosphate + L-Threonine  (periplasm)
   Genes: KPSK_04150

13. Succinyl-diaminopimelate desuccinylase, EC 3.5.1.18
   H2O + N-Succinyl-LL-2,6-diaminoheptanedioate -> LL-2,6-Diaminoheptanedioate + Succinate  (cytosol)
   Genes: KPSK_02333

14. Diaminopimelate epimerase, EC 5.1.1.7
   LL-2,6-Diaminoheptanedioate <-> Meso-2,6-Diaminoheptanedioate  (cytosol)
   Genes: KPSK_04302

15. Diaminopimelate decarboxylase, EC 4.1.1.20
   Meso-2,6-Diaminoheptanedioate + H+ -> CO2 + L-Lysine  (cytosol)
   Genes: KPSK_02983

16. Lysine decarboxylase, EC 4.1.1.18
   H+ + L-Lysine -> 1,5-Diaminopentane + CO2  (cytosol)
   Genes: KPSK_04562 or KPSK_00662

17. L-allo-Threonine Aldolase
   L-Allo-threonine -> Acetaldehyde + Glycine  (cytosol)
   Genes: KPSK_03503 or KPSK_02482